Biosynthesis of cofactors - Kingella kingae
KEGG pathway kki01240
Organism: Kingella kingae (Prokaryotes > Bacteria > Betaproteobacteria > Kingella)
Genes are placed on KEGG's reference pathway by orthology. The organism may not use every step.
Only part of this genome's gene assignments is listed here.
Class: Pathway map

## Pimeloyl-ACP biosynthesis, BioC-BioH pathway, malonyl-ACP => pimeloyl-ACP (module M00572, complete in this genome)
Step 1: Malonyl-[acyl-carrier protein] => Malonyl-[acp] methyl ester. S-Adenosyl-L-methionine + Malonyl-[acyl-carrier protein] <=> S-Adenosyl-L-homocysteine + Malonyl-[acp] methyl ester (R09543, EC 2.1.1.197). Catalysed by malonyl-CoA O-methyltransferase: KKKWG1_0409.
Step 2: Malonyl-[acp] methyl ester => 3-Ketoglutaryl-[acp] methyl ester. Malonyl-[acp] methyl ester + Malonyl-[acyl-carrier protein] <=> 3-Ketoglutaryl-[acp] methyl ester + CO2 + Acyl-carrier protein (R10115, EC 2.3.1.179, 2.3.1.41). Catalysed by 3-oxoacyl-[acyl-carrier-protein] synthase I: fabF (KKKWG1_1470); 3-oxoacyl-[acyl-carrier-protein] synthase II: fabF (KKKWG1_0456), fabF (KKKWG1_1467).
Step 3: 3-Ketoglutaryl-[acp] methyl ester => 3-Hydroxyglutaryl-[acp] methyl ester. 3-Ketoglutaryl-[acp] methyl ester + NADPH + H+ <=> 3-Hydroxyglutaryl-[acp] methyl ester + NADP+ (R10116, EC 1.1.1.100). Catalysed by 3-oxoacyl-[acyl-carrier protein] reductase: fabG (KKKWG1_1468), fabG (KKKWG1_1585).
Step 4: 3-Hydroxyglutaryl-[acp] methyl ester => Enoylglutaryl-[acp] methyl ester. 3-Hydroxyglutaryl-[acp] methyl ester <=> Enoylglutaryl-[acp] methyl ester + H2O (R10117, EC 4.2.1.59). Catalysed by 3-hydroxyacyl-[acyl-carrier-protein] dehydratase: fabZ (KKKWG1_0451).
Step 5: Enoylglutaryl-[acp] methyl ester => Glutaryl-[acp] methyl ester. Enoylglutaryl-[acp] methyl ester + NADPH + H+ <=> Glutaryl-[acp] methyl ester + NADP+ (R10118, EC 1.3.1.10). Catalysed by enoyl-[acyl-carrier protein] reductase I: fabI (KKKWG1_1983).
Step 6: Glutaryl-[acp] methyl ester => 3-Ketopimeloyl-[acp] methyl ester. Glutaryl-[acp] methyl ester + Malonyl-[acyl-carrier protein] <=> 3-Ketopimeloyl-[acp] methyl ester + CO2 + Acyl-carrier protein (R10119, EC 2.3.1.179, 2.3.1.41). Catalysed by 3-oxoacyl-[acyl-carrier-protein] synthase I: fabF; 3-oxoacyl-[acyl-carrier-protein] synthase II: fabF.
Step 7: 3-Ketopimeloyl-[acp] methyl ester => 3-Hydroxypimeloyl-[acp] methyl ester. 3-Ketopimeloyl-[acp] methyl ester + NADPH + H+ <=> 3-Hydroxypimeloyl-[acp] methyl ester + NADP+ (R10120, EC 1.1.1.100). Catalysed by 3-oxoacyl-[acyl-carrier protein] reductase: fabG.
Step 8: 3-Hydroxypimeloyl-[acp] methyl ester => Enoylpimeloyl-[acp] methyl ester. 3-Hydroxypimeloyl-[acp] methyl ester <=> Enoylpimeloyl-[acp] methyl ester + H2O (R10121, EC 4.2.1.59). Catalysed by 3-hydroxyacyl-[acyl-carrier-protein] dehydratase: fabZ.
Step 9: Enoylpimeloyl-[acp] methyl ester => Pimeloyl-[acyl-carrier protein] methyl ester. Enoylpimeloyl-[acp] methyl ester + NADPH + H+ <=> Pimeloyl-[acyl-carrier protein] methyl ester + NADP+ (R10122, EC 1.3.1.10). Catalysed by enoyl-[acyl-carrier protein] reductase I: fabI.
Step 10: Pimeloyl-[acyl-carrier protein] methyl ester => Pimeloyl-[acyl-carrier protein]. Pimeloyl-[acyl-carrier protein] methyl ester + H2O <=> Pimeloyl-[acyl-carrier protein] + Methanol (R09725, EC 3.1.1.85). Catalysed by pimeloyl-[acyl-carrier protein] methyl ester esterase: bioH (KKKWG1_0195).

## Heme biosynthesis, plants and bacteria, glutamate => heme (module M00121, complete in this genome)
Step 1: L-Glutamate => L-Glutamyl-tRNA(Glu). tRNA(Glu) + L-Glutamate + ATP <=> L-Glutamyl-tRNA(Glu) + Diphosphate + AMP (R05578, EC 6.1.1.17). Catalysed by glutamyl-tRNA synthetase: gltX (KKKWG1_1151).
Step 2: L-Glutamyl-tRNA(Glu) => (S)-4-Amino-5-oxopentanoate. L-Glutamyl-tRNA(Glu) + NADPH + H+ <=> (S)-4-Amino-5-oxopentanoate + tRNA(Glu) + NADP+ (R04109, EC 1.2.1.70). Catalysed by glutamyl-tRNA reductase: hemA (KKKWG1_0570).
Step 3: (S)-4-Amino-5-oxopentanoate => 5-Aminolevulinate. 5-Aminolevulinate <=> (S)-4-Amino-5-oxopentanoate (R02272, EC 5.4.3.8). Catalysed by glutamate-1-semialdehyde 2,1-aminomutase: hemL (KKKWG1_0310).
Step 4: 5-Aminolevulinate => Porphobilinogen. 2 5-Aminolevulinate <=> Porphobilinogen + 2 H2O (R00036, EC 4.2.1.24). Catalysed by porphobilinogen synthase: hemB (KKKWG1_0433).
Step 5: Porphobilinogen => Hydroxymethylbilane. 4 Porphobilinogen + H2O <=> Hydroxymethylbilane + 4 Ammonia (R00084, EC 2.5.1.61). Catalysed by hydroxymethylbilane synthase: hemC (KKKWG1_1867).
Step 6: Hydroxymethylbilane => Uroporphyrinogen III. Hydroxymethylbilane <=> Uroporphyrinogen III + H2O (R03165, EC 4.2.1.75). Catalysed by uroporphyrinogen-III synthase: hemD (KKKWG1_0990).
Step 7: Uroporphyrinogen III => Coproporphyrinogen III. Uroporphyrinogen III <=> Coproporphyrinogen III + 4 CO2 (R03197, EC 4.1.1.37). Catalysed by uroporphyrinogen decarboxylase: hemE (KKKWG1_1093).
Step 8: Coproporphyrinogen III => Protoporphyrinogen IX. Coproporphyrinogen III + 2 S-Adenosyl-L-methionine <=> Protoporphyrinogen IX + 2 CO2 + 2 L-Methionine + 2 5'-Deoxyadenosine (R06895, EC 1.3.98.3). Catalysed by oxygen-independent coproporphyrinogen III oxidase: hemN (KKKWG1_0979).
Step 9: Protoporphyrinogen IX => Protoporphyrin. Reaction R03222 or R09489 or R12605.
Step 10: Protoporphyrin => Heme. Protoporphyrin + Fe2+ <=> Heme + 2 H+ (R00310, EC 4.98.1.1). Catalysed by protoporphyrin/coproporphyrin ferrochelatase: hemH (KKKWG1_1590).

## De novo pyrimidine biosynthesis, glutamine (+ PRPP) => UMP (module M00051, complete in this genome)
Step 1: L-Glutamine => Carbamoyl phosphate. 2 ATP + L-Glutamine + HCO3- + H2O <=> 2 ADP + Orthophosphate + L-Glutamate + Carbamoyl phosphate (R00575, EC 6.3.5.5). Catalysed by carbamoyl-phosphate synthase large subunit: carB (KKKWG1_0692); carbamoyl-phosphate synthase small subunit: carA (KKKWG1_0690).
Step 2: Carbamoyl phosphate => N-Carbamoyl-L-aspartate. Carbamoyl phosphate + L-Aspartate <=> Orthophosphate + N-Carbamoyl-L-aspartate (R01397, EC 2.1.3.2). Catalysed by aspartate carbamoyltransferase catalytic subunit: pyrB (KKKWG1_1109); aspartate carbamoyltransferase regulatory subunit: pyrI (KKKWG1_1110).
Step 3: N-Carbamoyl-L-aspartate => (S)-Dihydroorotate. (S)-Dihydroorotate + H2O <=> N-Carbamoyl-L-aspartate (R01993, EC 3.5.2.3). Catalysed by dihydroorotase: pyrC (KKKWG1_1089).
Step 4: (S)-Dihydroorotate => Orotate. (S)-Dihydroorotate + Quinone <=> Orotate + Hydroquinone (R01868, EC 1.3.5.2). Catalysed by dihydroorotate dehydrogenase: pyrD (KKKWG1_1095).
Step 5: Orotate + 5-Phospho-alpha-D-ribose 1-diphosphate => Orotidine 5'-phosphate. Orotidine 5'-phosphate + Diphosphate <=> Orotate + 5-Phospho-alpha-D-ribose 1-diphosphate (R01870, EC 2.4.2.10). Catalysed by orotate phosphoribosyltransferase: pyrE (KKKWG1_1229).
Step 6: Orotidine 5'-phosphate => UMP. Orotidine 5'-phosphate <=> UMP + CO2 (R00965, EC 4.1.1.23). Catalysed by orotidine-5'-phosphate decarboxylase: pyrF (KKKWG1_1694).

## Pyrimidine ribonucleotide biosynthesis, UMP => UDP/UTP,CDP/CTP (module M00052, complete in this genome)
Step 1: UMP <=> UDP. ATP + UMP <=> ADP + UDP (R00158, EC 2.7.4.22). Catalysed by uridylate kinase: pyrH (KKKWG1_0437).
Step 2: UDP <=> UTP. ATP + UDP <=> ADP + UTP (R00156, EC 2.7.4.6). Catalysed by nucleoside-diphosphate kinase: ndk (KKKWG1_1200).
Step 3: UTP => CTP. ATP + UTP + Ammonia <=> ADP + Orthophosphate + CTP (R00571, EC 6.3.4.2). Catalysed by CTP synthase: pyrG (KKKWG1_1685). Alternatively: ATP + UTP + L-Glutamine + H2O <=> ADP + Orthophosphate + CTP + L-Glutamate (R00573, EC 6.3.4.2). Catalysed by CTP synthase: pyrG.
Step 4: CTP <=> CDP. ATP + CDP <=> ADP + CTP (R00570, EC 2.7.4.6). Catalysed by nucleoside-diphosphate kinase: ndk.

## Coenzyme A biosynthesis, pantothenate => CoA (module M00120, complete in this genome)
Step 1: Pantothenate => D-4'-Phosphopantothenate. ATP + Pantothenate <=> ADP + D-4'-Phosphopantothenate (R03018, EC 2.7.1.33). Catalysed by biotin---[acetyl-CoA-carboxylase] ligase / type III pantothenate kinase: birA_coaX (KKKWG1_0538).
Step 2: D-4'-Phosphopantothenate => (R)-4'-Phosphopantothenoyl-L-cysteine. CTP + D-4'-Phosphopantothenate + L-Cysteine <=> CMP + Diphosphate + (R)-4'-Phosphopantothenoyl-L-cysteine (R04231, EC 6.3.2.5). Catalysed by phosphopantothenoylcysteine decarboxylase / phosphopantothenate---cysteine ligase: coaBC (KKKWG1_1790).
Step 3: (R)-4'-Phosphopantothenoyl-L-cysteine => Pantetheine 4'-phosphate. (R)-4'-Phosphopantothenoyl-L-cysteine <=> Pantetheine 4'-phosphate + CO2 (R03269, EC 4.1.1.36). Catalysed by phosphopantothenoylcysteine decarboxylase / phosphopantothenate---cysteine ligase: coaBC.
Step 4: Pantetheine 4'-phosphate => Dephospho-CoA. ATP + Pantetheine 4'-phosphate <=> Diphosphate + Dephospho-CoA (R03035, EC 2.7.7.3). Catalysed by pantetheine-phosphate adenylyltransferase: coaD (KKKWG1_0403).
Step 5: Dephospho-CoA => CoA. ATP + Dephospho-CoA <=> ADP + CoA (R00130, EC 2.7.1.24). Catalysed by dephospho-CoA kinase: coaE (KKKWG1_1906).

## Adenine ribonucleotide biosynthesis, IMP => ADP,ATP (module M00049, complete in this genome)
Step 1: IMP => N6-(1,2-Dicarboxyethyl)-AMP. GTP + IMP + L-Aspartate <=> GDP + Orthophosphate + N6-(1,2-Dicarboxyethyl)-AMP (R01135, EC 6.3.4.4). Catalysed by adenylosuccinate synthase: purA (KKKWG1_0733).
Step 2: N6-(1,2-Dicarboxyethyl)-AMP => AMP. N6-(1,2-Dicarboxyethyl)-AMP <=> Fumarate + AMP (R01083, EC 4.3.2.2). Catalysed by adenylosuccinate lyase: purB (KKKWG1_0997).
Step 3: AMP => ADP. ATP + AMP <=> 2 ADP (R00127, EC 2.7.4.3). Catalysed by adenylate kinase: adk (KKKWG1_1822).
Step 4: ADP => ATP. ATP + NDP <=> ADP + Nucleoside triphosphate (R00331, EC 2.7.4.6). Catalysed by nucleoside-diphosphate kinase: ndk.

## C1-unit interconversion, prokaryotes (module M00140, complete in this genome)
Step 1: Tetrahydrofolate => 5,10-Methylenetetrahydrofolate. 5,10-Methylenetetrahydrofolate + Glycine + H2O <=> Tetrahydrofolate + L-Serine (R00945, EC 2.1.2.1). Catalysed by glycine hydroxymethyltransferase: glyA (KKKWG1_2074).
Step 2: 5,10-Methylenetetrahydrofolate <=> 5,10-Methenyltetrahydrofolate. 5,10-Methylenetetrahydrofolate + NADP+ <=> 5,10-Methenyltetrahydrofolate + NADPH (R01220, EC 1.5.1.5). Catalysed by methylenetetrahydrofolate dehydrogenase (NADP+) / methenyltetrahydrofolate cyclohydrolase: folD (KKKWG1_2024).
Step 3: 5,10-Methenyltetrahydrofolate <=> 10-Formyltetrahydrofolate. 5,10-Methenyltetrahydrofolate + H2O <=> 10-Formyltetrahydrofolate + H+ (R01655, EC 3.5.4.9). Catalysed by methylenetetrahydrofolate dehydrogenase (NADP+) / methenyltetrahydrofolate cyclohydrolase: folD.
Step 4: 10-Formyltetrahydrofolate => Tetrahydrofolate. Tetrahydrofolate + Formate + ATP <=> ADP + Orthophosphate + 10-Formyltetrahydrofolate (R00943, EC 6.3.4.3). Catalysed by formate--tetrahydrofolate ligase: fhs (KKKWG1_1682).

## Lipoic acid biosynthesis, plants and bacteria, octanoyl-ACP => dihydrolipoyl-E2/H (module M00881, complete in this genome)
Step 1: Octanoyl-[acp] => [Lipoyl-carrier protein E2]-N6-octanoyl-L-lysine. Octanoyl-[acp] + Lipoyl-carrier protein E2 <=> [Lipoyl-carrier protein E2]-N6-octanoyl-L-lysine + Acyl-carrier protein (R12427, EC 2.3.1.181). Catalysed by lipoyl(octanoyl) transferase: lipB (KKKWG1_1577).
Step 2: [Lipoyl-carrier protein E2]-N6-octanoyl-L-lysine => Enzyme N6-(dihydrolipoyl)lysine. [Lipoyl-carrier protein E2]-N6-octanoyl-L-lysine + [Fe-S] cluster scaffold protein carrying a [4Fe-4S]2+ cluster + 2 S-Adenosyl-L-methionine + 2 Reduced [2Fe-2S] ferredoxin + 8 H+ <=> Enzyme N6-(dihydrolipoyl)lysine + [Fe-S] cluster scaffold protein + 2 Hydrogen sulfide + 4 Fe2+ + 2 L-Methionine + 2 5'-Deoxyadenosine + 2 Oxidized [2Fe-2S] ferredoxin (R12423, EC 2.8.1.8). Catalysed by lipoyl synthase: lipA (KKKWG1_1581).
Step 3: From the substrate of step 1: Octanoyl-[acp] => [Glycine cleavage system H]-N6-octanoyl-L-lysine. Octanoyl-[acp] + Glycine cleavage system H <=> [Glycine cleavage system H]-N6-octanoyl-L-lysine + Acyl-carrier protein (R12428, EC 2.3.1.181). Catalysed by lipoyl(octanoyl) transferase: lipB.
Step 4: [Glycine cleavage system H]-N6-octanoyl-L-lysine => Dihydrolipoylprotein. [Glycine cleavage system H]-N6-octanoyl-L-lysine + [Fe-S] cluster scaffold protein carrying a [4Fe-4S]2+ cluster + 2 S-Adenosyl-L-methionine + 2 Reduced [2Fe-2S] ferredoxin + 8 H+ <=> Dihydrolipoylprotein + [Fe-S] cluster scaffold protein + 2 Hydrogen sulfide + 4 Fe2+ + 2 L-Methionine + 2 5'-Deoxyadenosine + 2 Oxidized [2Fe-2S] ferredoxin (R12424, EC 2.8.1.8). Catalysed by lipoyl synthase: lipA.

## Riboflavin biosynthesis, plants and bacteria, GTP => riboflavin/FMN/FAD (module M00125, partly present)
Step 1: GTP => 2,5-Diamino-6-(5-phospho-D-ribosylamino)pyrimidin-4(3H)-one. GTP + 4 H2O <=> Formate + 2,5-Diamino-6-(5-phospho-D-ribosylamino)pyrimidin-4(3H)-one + 2 Orthophosphate (R00425, EC 3.5.4.25). Catalysed by GTP cyclohydrolase II: ribA (KKKWG1_0189); 3,4-dihydroxy 2-butanone 4-phosphate synthase / GTP cyclohydrolase II: ribB (KKKWG1_2207).
Step 2: 2,5-Diamino-6-(5-phospho-D-ribosylamino)pyrimidin-4(3H)-one => 5-Amino-6-(5'-phosphoribosylamino)uracil. 2,5-Diamino-6-(5-phospho-D-ribosylamino)pyrimidin-4(3H)-one + H2O <=> 5-Amino-6-(5'-phosphoribosylamino)uracil + Ammonia (R03459, EC 3.5.4.26). Catalysed by diaminohydroxyphosphoribosylaminopyrimidine deaminase / 5-amino-6-(5-phosphoribosylamino)uracil reductase: ribD (KKKWG1_0472).
Step 3: 5-Amino-6-(5'-phosphoribosylamino)uracil => 5-Amino-6-(5'-phospho-D-ribitylamino)uracil. 5-Amino-6-(5'-phospho-D-ribitylamino)uracil + NADP+ <=> 5-Amino-6-(5'-phosphoribosylamino)uracil + NADPH + H+ (R03458, EC 1.1.1.193). Catalysed by diaminohydroxyphosphoribosylaminopyrimidine deaminase / 5-amino-6-(5-phosphoribosylamino)uracil reductase: ribD.
Step 4: 5-Amino-6-(5'-phospho-D-ribitylamino)uracil => 5-Amino-6-(1-D-ribitylamino)uracil. Reaction R07280.
Step 5: New starting compound: D-Ribulose 5-phosphate => L-3,4-Dihydroxybutan-2-one 4-phosphate. D-Ribulose 5-phosphate <=> L-3,4-Dihydroxybutan-2-one 4-phosphate + Formate (R07281, EC 4.1.99.12). Catalysed by 3,4-dihydroxy 2-butanone 4-phosphate synthase / GTP cyclohydrolase II: ribB.
Step 6: 5-Amino-6-(1-D-ribitylamino)uracil + L-3,4-Dihydroxybutan-2-one 4-phosphate => 6,7-Dimethyl-8-(D-ribityl)lumazine. 5-Amino-6-(1-D-ribitylamino)uracil + L-3,4-Dihydroxybutan-2-one 4-phosphate <=> 6,7-Dimethyl-8-(D-ribityl)lumazine + 2 H2O + Orthophosphate (R04457, EC 2.5.1.78). Catalysed by 6,7-dimethyl-8-ribityllumazine synthase: ribE (KKKWG1_1511).
Step 7: 6,7-Dimethyl-8-(D-ribityl)lumazine => Riboflavin. 2 6,7-Dimethyl-8-(D-ribityl)lumazine <=> Riboflavin + 5-Amino-6-(1-D-ribitylamino)uracil (R00066, EC 2.5.1.9). Catalysed by riboflavin synthase: ribC (KKKWG1_1787).
Step 8: Riboflavin => FMN. ATP + Riboflavin <=> ADP + FMN (R00549, EC 2.7.1.26). Catalysed by riboflavin kinase / FMN adenylyltransferase: ribF (KKKWG1_0516).
Step 9: FMN => FAD. ATP + FMN <=> Diphosphate + FAD (R00161, EC 2.7.7.2). Catalysed by riboflavin kinase / FMN adenylyltransferase: ribF.

## Ubiquinone biosynthesis, prokaryotes, chorismate (+ polyprenyl-PP) => ubiquinol (module M00117, partly present)
Step 1: Chorismate <=> 4-Hydroxybenzoate. Reaction R01302.
Step 2: 4-Hydroxybenzoate + all-trans-Polyprenyl diphosphate => 4-Hydroxy-3-polyprenylbenzoate. all-trans-Polyprenyl diphosphate + 4-Hydroxybenzoate <=> 4-Hydroxy-3-polyprenylbenzoate + Diphosphate (R05000, EC 2.5.1.39). Catalysed by 4-hydroxybenzoate polyprenyltransferase: ubiA (KKKWG1_1480).
Step 3: 4-Hydroxy-3-polyprenylbenzoate => 2-Polyprenylphenol. 2-Polyprenylphenol + CO2 <=> 4-Hydroxy-3-polyprenylbenzoate (R04985, EC 4.1.1.98). Catalysed by 4-hydroxy-3-polyprenylbenzoate decarboxylase: ubiD (KKKWG1_1683); flavin prenyltransferase: ubiX (KKKWG1_1114).
Step 4: 2-Polyprenylphenol => 2-Polyprenyl-6-hydroxyphenol. Reaction R08768.
Step 5: 2-Polyprenyl-6-hydroxyphenol => 2-Polyprenyl-6-methoxyphenol. 2-Polyprenyl-6-hydroxyphenol + S-Adenosyl-L-methionine <=> 2-Polyprenyl-6-methoxyphenol + S-Adenosyl-L-homocysteine (R08769, EC 2.1.1.222). Catalysed by 2-polyprenyl-6-hydroxyphenyl methylase / 3-demethylubiquinone-9 3-methyltransferase: ubiG (KKKWG1_0311).
Step 6: 2-Polyprenyl-6-methoxyphenol => 2-Methoxy-6-all-trans-polyprenyl-1,4-benzoquinol. Reaction R12658.
Step 7: 2-Methoxy-6-all-trans-polyprenyl-1,4-benzoquinol => 5-Methoxy-2-methyl-3-(all-trans-polyprenyl)benzene-1,4-diol. S-Adenosyl-L-methionine + 2-Methoxy-6-all-trans-polyprenyl-1,4-benzoquinol <=> S-Adenosyl-L-homocysteine + 5-Methoxy-2-methyl-3-(all-trans-polyprenyl)benzene-1,4-diol (R09737, EC 2.1.1.201). Catalysed by demethylmenaquinone methyltransferase / 2-methoxy-6-polyprenyl-1,4-benzoquinol methylase: ubiE (KKKWG1_0036).
Step 8: 5-Methoxy-2-methyl-3-(all-trans-polyprenyl)benzene-1,4-diol => 3-Demethylubiquinol. Reaction R12067.
Step 9: 3-Demethylubiquinol => Ubiquinol. S-Adenosyl-L-methionine + 3-Demethylubiquinol <=> S-Adenosyl-L-homocysteine + Ubiquinol (R12657, EC 2.1.1.64). Catalysed by 2-polyprenyl-6-hydroxyphenyl methylase / 3-demethylubiquinone-9 3-methyltransferase: ubiG.

## Pyridoxal phosphate biosynthesis, erythrose-4P => pyridoxal-P (module M00124, partly present)
Step 1: D-Erythrose 4-phosphate <=> 4-Phospho-D-erythronate. Reaction R01825.
Step 2: 4-Phospho-D-erythronate <=> 2-Oxo-3-hydroxy-4-phosphobutanoate. Reaction R04210.
Step 3: 2-Oxo-3-hydroxy-4-phosphobutanoate <=> O-Phospho-4-hydroxy-L-threonine. O-Phospho-4-hydroxy-L-threonine + 2-Oxoglutarate <=> 2-Oxo-3-hydroxy-4-phosphobutanoate + L-Glutamate (R05085, EC 2.6.1.52). Catalysed by phosphoserine aminotransferase: serC (KKKWG1_1606).
Step 4: O-Phospho-4-hydroxy-L-threonine => 2-Amino-3-oxo-4-phosphonooxybutyrate. O-Phospho-4-hydroxy-L-threonine + NAD+ <=> 2-Amino-3-oxo-4-phosphonooxybutyrate + NADH + H+ (R05681, EC 1.1.1.262). Catalysed by 4-hydroxythreonine-4-phosphate dehydrogenase: pdxA (KKKWG1_2169).
Step 5: 2-Amino-3-oxo-4-phosphonooxybutyrate => 3-Amino-2-oxopropyl phosphate. 2-Amino-3-oxo-4-phosphonooxybutyrate <=> 3-Amino-2-oxopropyl phosphate + CO2 (R07406, EC 1.1.1.262). Catalysed by 4-hydroxythreonine-4-phosphate dehydrogenase: pdxA.
Step 6: 3-Amino-2-oxopropyl phosphate => Pyridoxine phosphate. 3-Amino-2-oxopropyl phosphate + 1-Deoxy-D-xylulose 5-phosphate <=> Pyridoxine phosphate + Orthophosphate + 2 H2O (R05838, EC 2.6.99.2). Catalysed by pyridoxine 5-phosphate synthase: pdxJ (KKKWG1_1035).
Step 7: Pyridoxine phosphate => Pyridoxal phosphate. Pyridoxine phosphate + Oxygen <=> Hydrogen peroxide + Pyridoxal phosphate (R00278, EC 1.4.3.5). Catalysed by pyridoxamine 5'-phosphate oxidase: pdxH (KKKWG1_0569).

## Tetrahydrofolate biosynthesis, mediated by ribA and trpF, GTP => THF (module M00840, partly present)
Step 1: GTP => 2,5-Diamino-6-(5-phospho-D-ribosylamino)pyrimidin-4(3H)-one. Reaction R00425 (ribA, ribB), as in step 1 of module M00125.
Step 2: 2,5-Diamino-6-(5-phospho-D-ribosylamino)pyrimidin-4(3H)-one => Dihydroneopterin phosphate. Reaction R11072.
Step 3: Dihydroneopterin phosphate => 7,8-Dihydroneopterin. Reaction R04621.
Step 4: 7,8-Dihydroneopterin => 6-(Hydroxymethyl)-7,8-dihydropterin. 7,8-Dihydroneopterin <=> Glycolaldehyde + 6-(Hydroxymethyl)-7,8-dihydropterin (R03504, EC 4.1.2.25). Catalysed by 7,8-dihydroneopterin aldolase/epimerase/oxygenase: folB (KKKWG1_1117).
Step 5: 6-(Hydroxymethyl)-7,8-dihydropterin => 6-Hydroxymethyl-7,8-dihydropterin diphosphate. ATP + 6-(Hydroxymethyl)-7,8-dihydropterin <=> AMP + 6-Hydroxymethyl-7,8-dihydropterin diphosphate (R03503, EC 2.7.6.3). Catalysed by 2-amino-4-hydroxy-6-hydroxymethyldihydropteridine diphosphokinase: folK (KKKWG1_0713).
Step 6: From the product of step 4: 6-(Hydroxymethyl)-7,8-dihydropterin => Dihydropteroate. Reaction R03066.
Step 7: From the product of step 5: 6-Hydroxymethyl-7,8-dihydropterin diphosphate => Dihydropteroate. Reaction R03067.
Step 8: Dihydropteroate => Dihydrofolate. ATP + Dihydropteroate + L-Glutamate <=> ADP + Orthophosphate + Dihydrofolate (R02237, EC 6.3.2.12, 6.3.2.17). Catalysed by dihydrofolate synthase / folylpolyglutamate synthase: folC (KKKWG1_0982).
Step 9: Dihydrofolate <=> Tetrahydrofolate. Tetrahydrofolate + NAD+ <=> Dihydrofolate + NADH + H+ (R00936, EC 1.5.1.3). Catalysed by dihydrofolate reductase: folA (KKKWG1_0900). Alternatively: Tetrahydrofolate + NADP+ <=> Dihydrofolate + NADPH + H+ (R00939, EC 1.5.1.3). Catalysed by dihydrofolate reductase: folA.

## Pantothenate biosynthesis, valine/L-aspartate => pantothenate (module M00119, partly present)
Step 1: L-Valine <=> 3-Methyl-2-oxobutanoic acid. L-Valine + 2-Oxoglutarate <=> 3-Methyl-2-oxobutanoic acid + L-Glutamate (R01214, EC 2.6.1.42). Catalysed by branched-chain amino acid aminotransferase: ilvE (KKKWG1_0685).
Step 2: 3-Methyl-2-oxobutanoic acid => 2-Dehydropantoate. 5,10-Methylenetetrahydrofolate + 3-Methyl-2-oxobutanoic acid + H2O <=> Tetrahydrofolate + 2-Dehydropantoate (R01226, EC 2.1.2.11). Catalysed by 3-methyl-2-oxobutanoate hydroxymethyltransferase: panB (KKKWG1_1210).
Step 3: 2-Dehydropantoate => (R)-Pantoate. Reaction R02472.
Step 4: New starting compound: L-Aspartate => beta-Alanine. L-Aspartate <=> beta-Alanine + CO2 (R00489, EC 4.1.1.11). Catalysed by aspartate 1-decarboxylase: panD (KKKWG1_1167).
Step 5: (R)-Pantoate + beta-Alanine => Pantothenate. ATP + (R)-Pantoate + beta-Alanine <=> AMP + Diphosphate + Pantothenate (R02473, EC 6.3.2.1). Catalysed by pantoate--beta-alanine ligase: panC (KKKWG1_1594).

## Further reactions
Uroporphyrinogen III => Precorrin 2. 2 S-Adenosyl-L-methionine + Uroporphyrinogen III <=> 2 S-Adenosyl-L-homocysteine + Precorrin 2 (R03194, EC 2.1.1.107). Catalysed by uroporphyrin-III C-methyltransferase: KKKWG1_0989.
Demethylmenaquinol => Menaquinol. Demethylmenaquinol + S-Adenosyl-L-methionine <=> Menaquinol + S-Adenosyl-L-homocysteine (R09736, EC 2.1.1.163). Catalysed by demethylmenaquinone methyltransferase / 2-methoxy-6-polyprenyl-1,4-benzoquinol methylase: ubiE.
Coproporphyrin III => Fe-coproporphyrin III. Fe-coproporphyrin III + 2 H+ <=> Coproporphyrin III + Fe2+ (R11329, EC 4.99.1.9). Catalysed by protoporphyrin/coproporphyrin ferrochelatase: hemH.
Nicotinate D-ribonucleotide => Deamino-NAD+. ATP + Nicotinate D-ribonucleotide <=> Diphosphate + Deamino-NAD+ (R03005, EC 2.7.7.18). Catalysed by nicotinate-nucleotide adenylyltransferase: nadD (KKKWG1_0707).
Deamino-NAD+ => NAD+. ATP + Deamino-NAD+ + Ammonia <=> AMP + Diphosphate + NAD+ (R00189, EC 6.3.1.5). Catalysed by NAD+ synthase: nadE (KKKWG1_0462).
D-Glucose 1-phosphate => UDP-glucose. UTP + D-Glucose 1-phosphate <=> Diphosphate + UDP-glucose (R00289, EC 2.7.7.9). Catalysed by UTP--glucose-1-phosphate uridylyltransferase: galU (KKKWG1_0042).
Thiamine => Thiamin diphosphate. ATP + Thiamine <=> AMP + Thiamin diphosphate (R00619, EC 2.7.6.2). Catalysed by thiamine pyrophosphokinase: KKKWG1_2131.
Dethiobiotin => Biotin. Dethiobiotin + Sulfur donor + 2 S-Adenosyl-L-methionine + 2 e- + 2 H+ <=> Biotin + 2 L-Methionine + 2 5'-Deoxyadenosine (R01078, EC 2.8.1.6). Catalysed by biotin synthase: bioB (KKKWG1_0145).
7,8-Dihydroneopterin 3'-triphosphate => Dihydroneopterin phosphate. 7,8-Dihydroneopterin 3'-triphosphate + H2O <=> Dihydroneopterin phosphate + Diphosphate (R04638, EC 3.6.1.67). Catalysed by dihydroneopterin triphosphate diphosphatase: nudB (KKKWG1_1780).
Chorismate => 4-Amino-4-deoxychorismate. Chorismate + L-Glutamine <=> 4-Amino-4-deoxychorismate + L-Glutamate (R01716, EC 2.6.1.85). Catalysed by para-aminobenzoate synthetase / 4-amino-4-deoxychorismate lyase: KKKWG1_0996.
4-Amino-4-deoxychorismate => 4-Aminobenzoate. 4-Amino-4-deoxychorismate <=> 4-Aminobenzoate + Pyruvate (R05553, EC 4.1.3.38). Catalysed by para-aminobenzoate synthetase / 4-amino-4-deoxychorismate lyase: KKKWG1_0996.
GTP => 7,8-Dihydroneopterin 3'-triphosphate. GTP + H2O <=> 7,8-Dihydroneopterin 3'-triphosphate + Formate (R00424, EC 3.5.4.16). Catalysed by GTP cyclohydrolase IB: folE (KKKWG1_2080).
7,8-Dihydroneopterin 3'-triphosphate => 6-Pyruvoyltetrahydropterin. 7,8-Dihydroneopterin 3'-triphosphate <=> 6-Pyruvoyltetrahydropterin + Triphosphate (R04286, EC 4.2.3.12). Catalysed by 6-pyruvoyltetrahydropterin/6-carboxytetrahydropterin synthase: queD (KKKWG1_1194).
NAD+ => NADP+. ATP + NAD+ <=> ADP + NADP+ (R00104, EC 2.7.1.23). Catalysed by NAD+ kinase: ppnK (KKKWG1_2175).
Dihydrofolate <=> Folate. Dihydrofolate + NAD+ <=> Folate + NADH + H+ (R02235, EC 1.5.1.3). Catalysed by dihydrofolate reductase: folA.
Folate => Tetrahydrofolate. Tetrahydrofolate + 2 NAD+ <=> Folate + 2 NADH + 2 H+ (R00937, EC 1.5.1.3). Catalysed by dihydrofolate reductase: folA.
Tetrahydrofolate <=> THF-L-glutamate. ATP + Tetrahydrofolate + L-Glutamate <=> ADP + Orthophosphate + THF-L-glutamate (R00942, EC 6.3.2.17). Catalysed by dihydrofolate synthase / folylpolyglutamate synthase: folC.
Folate => Tetrahydrofolate. Tetrahydrofolate + 2 NADP+ <=> Folate + 2 NADPH + 2 H+ (R00940, EC 1.5.1.3). Catalysed by dihydrofolate reductase: folA.
Dihydrofolate <=> Folate. Dihydrofolate + NADP+ <=> Folate + NADPH + H+ (R02236, EC 1.5.1.3). Catalysed by dihydrofolate reductase: folA.
Enzyme N6-(dihydrolipoyl)lysine <=> Enzyme N6-(lipoyl)lysine. Enzyme N6-(dihydrolipoyl)lysine + NAD+ <=> Enzyme N6-(lipoyl)lysine + NADH + H+ (R07618, EC 1.8.1.4). Catalysed by dihydrolipoyl dehydrogenase: KKKWG1_0003, odhL (KKKWG1_0528), lpd (KKKWG1_1408), KKKWG1_2242.
L-Methionine => S-Adenosyl-L-methionine. Orthophosphate + Diphosphate + S-Adenosyl-L-methionine <=> ATP + L-Methionine + H2O (R00177, EC 2.5.1.6). Catalysed by S-adenosylmethionine synthetase: metK (KKKWG1_1016).
Nicotinamide => Nicotinate. Nicotinamide + H2O <=> Nicotinate + Ammonia (R01268, EC 3.5.1.19). Catalysed by nicotinamidase/pyrazinamidase: KKKWG1_0536.
Nicotinate => Nicotinate D-ribonucleotide. Nicotinate D-ribonucleotide + Diphosphate + ADP + Orthophosphate <=> Nicotinate + 5-Phospho-alpha-D-ribose 1-diphosphate + ATP + H2O + H+ (R01724, EC 6.3.4.21). Catalysed by nicotinate phosphoribosyltransferase: pncB (KKKWG1_1479).
L-Cysteine => [Enzyme]-S-sulfanylcysteine. [Enzyme]-cysteine + L-Cysteine <=> [Enzyme]-S-sulfanylcysteine + L-Alanine (R07460, EC 2.8.1.7). Catalysed by cysteine desulfurase: iscS (KKKWG1_1927).
7,8-Dihydrobiopterin => Tetrahydrobiopterin. Tetrahydrobiopterin + NADP+ <=> 7,8-Dihydrobiopterin + NADPH + H+ (R11765, EC 1.5.1.3). Catalysed by dihydrofolate reductase: folA.
THF-polyglutamate <=> THF-polyglutamate. ATP + THF-polyglutamate(n) + L-Glutamate <=> ADP + Orthophosphate + THF-polyglutamate(n+1) (R04241, EC 6.3.2.17). Catalysed by dihydrofolate synthase / folylpolyglutamate synthase: folC.

## Modules complete in this genome
Adenine ribonucleotide biosynthesis, IMP => ADP,ATP (M00049)
De novo pyrimidine biosynthesis, glutamine (+ PRPP) => UMP (M00051)
Pyrimidine ribonucleotide biosynthesis, UMP => UDP/UTP,CDP/CTP (M00052)
C1-unit interconversion, prokaryotes (M00140)
Coenzyme A biosynthesis, pantothenate => CoA (M00120)
Heme biosynthesis, plants and bacteria, glutamate => heme (M00121)
Pimeloyl-ACP biosynthesis, BioC-BioH pathway, malonyl-ACP => pimeloyl-ACP (M00572)
Lipoic acid biosynthesis, plants and bacteria, octanoyl-ACP => dihydrolipoyl-E2/H (M00881)
